AGORA2 Bacillus thuringiensis serovar thuringiensis str IS5056: Tyrosine metabolism
Organism: Bacillus thuringiensis serovar thuringiensis str IS5056
6 reactions and 20 genes.

- 3-Hydroxyphenylacetate + H+ + NADH + O2 → (3,4-dihydroxyphenyl)acetate + H2O + NAD+ in the cytosol. 3-Hydroxyphenylacetate,NADH:oxygen oxidoreductase (3-hydroxylating) (EC 1.14.13.3), encoded by H175_RS12840. MetaNetX MNXR15304.
- 4-hydroxyphenylacetate + H+ + NADH + O2 → (3,4-dihydroxyphenyl)acetate + H2O + NAD+ in the cytosol. 4-hydroxyphenylacetate,nadh[c]:oxygen oxidoreductase (3-hydroxylating) (EC 1.14.13.3), encoded by H175_RS12840. MetaNetX MNXR72011.
- NAD+ + Prephenate → 3-(4-hydroxyphenyl)pyruvate + CO2 + NADH in the cytosol. prephenate dehydrogenase (EC 1.3.1.12), encoded by 1286404.3.3016_15.peg. MetaNetX MNXR4402.
- 3-(4-hydroxyphenyl)pyruvate + O2 → CO2 + homogentisate in the cytosol. 4-Hydroxyphenylpyruvate:Oxygen Oxidoreductase (EC 1.13.11.27), encoded by H175_RS01200. Rhea 16192; KEGG R02521; MetaNetX MNXR94843.
- 2-Oxoglutarate + L-tyrosine ⇌ 3-(4-hydroxyphenyl)pyruvate + L-glutamate in the cytosol. Tyrosine Transaminase (EC 2.6.1.1, 2.6.1.5, 2.6.1.57, 2.6.1.9), encoded by 1286404.3.1483_17_20.peg or 1286404.3.1483_17_20.peg or 1286404.3.1510_16_21.peg or 1286404.3.1510_16_21.peg or 1286404.3.1993_21.peg or 1286404.3.2575_21.peg or 1286404.3.2605_21.peg or 1286404.3.2731_21.peg or 1286404.3.2804_21.peg or 1286404.3.3017_17_20.peg or 1286404.3.3017_17_20.peg or 1286404.3.3105_21.peg or 1286404.3.3789_21.peg or 1286404.3.5020_21.peg or 1286404.3.6818_21.peg or 1286404.3.6857_21.peg or 1286404.3.6858_21.peg or 1286404.3.6895_21.peg or 1286404.3.76_21.peg. KEGG R00734; MetaNetX MNXR105000.
- NADP+ + Prephenate → 3-(4-hydroxyphenyl)pyruvate + CO2 + NADPH in the cytosol. PrephenateNADP+ oxidoreductase(decarboxylating) (EC 1.3.1.13), encoded by H175_RS14960. MetaNetX MNXR4403.

Genes: H175_RS01200, H175_RS12840, 1286404.3.3016_15.peg, H175_RS14960, 1286404.3.1483_17_20.peg, 1286404.3.1510_16_21.peg, 1286404.3.1993_21.peg, 1286404.3.2575_21.peg, 1286404.3.2605_21.peg, 1286404.3.2731_21.peg, 1286404.3.2804_21.peg, 1286404.3.3017_17_20.peg, 1286404.3.3105_21.peg, 1286404.3.3789_21.peg, 1286404.3.5020_21.peg, 1286404.3.6818_21.peg, 1286404.3.6857_21.peg, 1286404.3.6858_21.peg, 1286404.3.6895_21.peg, 1286404.3.76_21.peg